One subsystem of AGORA2 Klebsiella pneumoniae subsp pneumoniae WGLW1, a genome-scale metabolic model of Klebsiella pneumoniae subsp pneumoniae WGLW1, version 2.01: 28 reactions and 51 genes.
Reactions are grouped by the subsystem they have in other AGORA2 strains.

reaction | equation | compartment | EC | gene rule | PMID
3-hydroxycinnamate hydroxylase | 3-hydroxycinnamic acid + proton + Nicotinamide adenine dinucleotide - reduced + O2 -> 2,3-dihydroxicinnamic acid + Water + Nicotinamide adenine dinucleotide | cytoplasm | 1.14.13.- | HMPREF1305_RS14785 | -
2,3-dihydroxycinnamate 1,2-dioxygenase | 2,3-dihydroxicinnamic acid + O2 -> proton + 2-hydroxy-6-ketononatrienedioate | cytoplasm | 1.13.11.16 | HMPREF1305_RS14780 | -
2-hydroxy-6-ketononotrienedioate hydrolase | Water + 2-hydroxy-6-ketononatrienedioate -> Fumarate + proton + 2-Oxopent-4-enoate | cytoplasm | 3.7.1.14 | HMPREF1305_RS14775 or HMPREF1305_RS20540 | -
2-oxopent-4-enoate hydratase | Water + 2-Oxopent-4-enoate -> 4-Hydroxy-2-oxopentanoate | cytoplasm | 4.2.1.80 | WP_002908598.1 or HMPREF1305_RS14770 | -
4-hydroxy-2-oxopentanoate aldolase | 4-Hydroxy-2-oxopentanoate -> Acetaldehyde + Pyruvate | cytoplasm | 4.1.3.39 | HMPREF1305_RS14760 or WP_004175687.1 or HMPREF1305_RS14760 or WP_004175687.1 | -
3-(3-hydroxy-phenyl)propionate hydroxylase | 3-(3-hydroxy-phenyl)propionate + proton + Nicotinamide adenine dinucleotide - reduced + O2 -> 3-(2,3-Dihydroxyphenyl)propanoate + Water + Nicotinamide adenine dinucleotide | cytoplasm | 1.14.13.- | HMPREF1305_RS14785 | -
2,3-dihydroxypheylpropionate 1,2-dioxygenase | 3-(2,3-Dihydroxyphenyl)propanoate + O2 -> proton + 2-Hydroxy-6-oxonona-2,4-diene-1,9-dioate | cytoplasm | 1.13.11.16 | HMPREF1305_RS14780 | -
2-hydroxy-6-ketonona-2,4-dienedioic acid hydrolase | Water + 2-Hydroxy-6-oxonona-2,4-diene-1,9-dioate -> proton + 2-Oxopent-4-enoate + Succinate | cytoplasm | 3.7.1.- | HMPREF1305_RS14775 or HMPREF1305_RS20540 | -
3-deoxy-D-arabino-heptulosonate 7-phosphate synthetase | D-Erythrose 4-phosphate + Water + Phosphoenolpyruvate -> 2-Dehydro-3-deoxy-D-arabino-heptonate 7-phosphate + hydrogenphosphate | cytoplasm | 4.1.2.15 | (HMPREF1305_RS08500 or HMPREF1305_RS15000 or HMPREF1305_RS19240) and unknown genes | -
3-dehydroquinate synthase | 2-Dehydro-3-deoxy-D-arabino-heptonate 7-phosphate -> 3-Dehydroquinate + hydrogenphosphate | cytoplasm | 4.2.3.4 | WP_004150047.1 or HMPREF1305_RS23635 | -
3-dehydroquinate dehydratase, irreversible | 3-Dehydroquinate -> 3-Dehydroshikimate + Water | cytoplasm | 4.2.1.10 | HMPREF1305_RS04420 or HMPREF1305_RS23165 or WP_004174104.1 | -
shikimate dehydrogenase | 3-Dehydroshikimate + proton + Nicotinamide adenine dinucleotide phosphate - reduced <-> Nicotinamide adenine dinucleotide phosphate + Shikimate | cytoplasm | 1.1.1.25 | HMPREF1305_RS23250 or HMPREF1305_RS05955 or HMPREF1305_RS14815 or HMPREF1305_RS04430 or WP_002884583.1 or WP_004175664.1 or WP_004177257.1 or HMPREF1305_RS01925 or WP_002888460.1 or WP_002919126.1 | -
shikimate kinase | ATP + Shikimate -> ADP + proton + Shikimate 5-phosphate | cytoplasm | 2.7.1.71 | HMPREF1305_RS23640 or WP_002890276.1 or HMPREF1305_RS05680 or WP_002920267.1 | -
3-phosphoshikimate 1-carboxyvinyltransferase | Phosphoenolpyruvate + Shikimate 5-phosphate <-> 5-O-(1-Carboxyvinyl)-3-phosphoshikimate + hydrogenphosphate | cytoplasm | 2.5.1.19 | HMPREF1305_RS09380 | -
chorismate synthase | 5-O-(1-Carboxyvinyl)-3-phosphoshikimate -> chorismate + hydrogenphosphate | cytoplasm | 4.2.3.5 | HMPREF1305_RS18270 or WP_002913342.1 | -
chorismate mutase | chorismate -> Prephenate | cytoplasm | 5.4.99.5 | - | -
L-arogenate aminotransferase | L-Arogenate + 2-Oxoglutarate <-> L-glutamate + Prephenate | cytoplasm | - | WP_004174227.1 or HMPREF1305_RS22390 | -
Phenylalanine Transaminase | 2-Oxoglutarate + L-phenylalanine <-> L-glutamate + keto-phenylpyruvate | cytoplasm | 2.6.1.1, 2.6.1.42, 2.6.1.5, 2.6.1.57, 2.6.1.58, 2.6.1.9 | HMPREF1305_RS11370 or HMPREF1305_RS02125 or (HMPREF1305_RS16900 and unknown gene) | -
Phenylpyruvate:Oxygen Oxidoreductase (Hydroxylating, Decarboxylating) | O2 + keto-phenylpyruvate -> 2-Hydroxyphenylacetate + Carbon dioxide | cytoplasm | 1.13.11.27 | HMPREF1305_RS14825 or WP_004175662.1 or HMPREF1305_RS14825 or WP_004175662.1 | -
L-arogenate:2-oxoglutarate aminotransferase | L-Arogenate + Oxaloacetate <-> L-aspartate + Prephenate | cytoplasm | 2.6.1.57 | HMPREF1305_RS11370 or HMPREF1305_RS02125 or HMPREF1305_RS10680 or HMPREF1305_RS11630 | -
prephenate dehydratase | proton + Prephenate -> Carbon dioxide + Water + keto-phenylpyruvate | cytoplasm | 4.2.1.51 | HMPREF1305_RS19225 | -
Quinate:NAD+ 5-oxidoreductase | Nicotinamide adenine dinucleotide + Quinate <-> 3-Dehydroquinate + proton + Nicotinamide adenine dinucleotide - reduced | cytoplasm | - | WP_004175888.1 | -
Melilotate 3-monooxygenase | proton + Melilotate + Nicotinamide adenine dinucleotide - reduced + O2 -> 3-(2,3-Dihydroxyphenyl)propanoate + Water + Nicotinamide adenine dinucleotide | cytoplasm | 1.14.13.4 | HMPREF1305_RS14785 | -
L-Phenylalanine Carboxy-Lyase | proton + L-phenylalanine -> Carbon dioxide + 2-phenylethanamine | cytoplasm | 4.1.1.28, 4.1.1.53 | WP_004177971.1 or HMPREF1305_RS01215 | -
L-Phenylalanine ammonia-lyase | L-phenylalanine <-> trans-Cinnamate + Ammonium | cytoplasm | - | HMPREF1305_RS08660 or WP_004176816.1 | -
Quinate:pyrroloquinoline-quinone 5-oxidoreductase | Pyrroloquinoline-quinone + Quinate -> 3-Dehydroquinate + Reduced pyrroloquinoline-quinone | cytoplasm | 1.1.99.25 | HMPREF1305_RS13915 | -
Phenylacetaldehyde:NAD+ Oxidoreductase Phenylalanine Metabolism Styrene Degradation | Water + Nicotinamide adenine dinucleotide + phenylacetaldehyde -> 2 proton + Nicotinamide adenine dinucleotide - reduced + phenylacetate | cytoplasm | 1.2.1.5 | HMPREF1305_RS11485 | -
Phenylacetate Coenzyme A Ligase | ATP + Coenzyme A + phenylacetate -> AMP + phenylacetyl-CoA(4-) + Diphosphate | cytoplasm | 6.2.1.30 | HMPREF1305_RS11560 | -

Genes: HMPREF1305_RS14785, HMPREF1305_RS18270, WP_002913342.1, HMPREF1305_RS08500, HMPREF1305_RS15000, HMPREF1305_RS19240, HMPREF1305_RS14780, WP_004150047.1, HMPREF1305_RS23635, HMPREF1305_RS04420, HMPREF1305_RS23165, WP_004174104.1, HMPREF1305_RS14775, HMPREF1305_RS20540, HMPREF1305_RS14760, WP_004175687.1, WP_004174227.1, HMPREF1305_RS22390, HMPREF1305_RS11370, HMPREF1305_RS02125, HMPREF1305_RS10680, HMPREF1305_RS11630, WP_002908598.1, HMPREF1305_RS14770, HMPREF1305_RS11560, HMPREF1305_RS16900, WP_004177971.1, HMPREF1305_RS01215, HMPREF1305_RS19225, HMPREF1305_RS14825, WP_004175662.1, HMPREF1305_RS09380, HMPREF1305_RS08660, WP_004176816.1, WP_004175888.1, HMPREF1305_RS13915, HMPREF1305_RS23250, HMPREF1305_RS05955, HMPREF1305_RS14815, HMPREF1305_RS04430, WP_002884583.1, WP_004175664.1, WP_004177257.1, HMPREF1305_RS01925, WP_002888460.1, WP_002919126.1, HMPREF1305_RS23640, WP_002890276.1, HMPREF1305_RS05680, WP_002920267.1, HMPREF1305_RS11485

Subsystem: Phenylalanine metabolism